GCF_964240515.1 (pascalaldo/bigg_models_data): Transport, Outer Membrane
Organism: an organism or community that the file does not name
14 reactions.
The model file names no subsystems; reactions are grouped by the subsystem or pathway that their identifiers have in BiGG, VMH, KEGG or MetaCyc, so a group may be only a fragment of its pathway.

1. Co transport via diffusion (extracellular to periplasm) (COt_1)
   Carbon monoxide [extracellular space] <-> Carbon monoxide [periplasm]
   Genes: none (spontaneous)

Boundary reactions, extracellular space, both ways: 3-Oxoadipate; (2R,4S)-2-methyl-2,3,3,4-tetrahydroxytetrahydrofuran; Beta alanylL alanine; Beta alanyl beta alanine; Beta alanylL glycine; Beta alanylL leucine; Beta Alaninamide; L-Carnosine; Guanine.

Boundary reactions, periplasm, both ways: Flavin adenine dinucleotide oxidized; FMN C17H19N4O9P; 3 Hydroxy 4Z decenic acid; 3 Hydroxydodecanoic acid.